Path2Models BMID000000140361: Isoquinoline alkaloid biosynthesis
Organism: Leptospira interrogans serogroup Icterohaemorrhagiae serovar copenhageni (strain Fiocruz L1-130)
2 reactions and 2 genes.
The model assigns no subsystems; reactions are grouped by the KEGG pathway of their KEGG reaction, so a group may be only a fragment of its pathway. Arrows are two-way because the pipeline did not curate directions.

1. L-tyrosine:2-oxoglutarate aminotransferase, EC 2.6.1.1, 2.6.1.5, 2.6.1.57, 2.6.1.9
   2-oxoglutarate + L-tyrosine zwitterion ⇌ 3-(4-hydroxyphenyl)pyruvate + L-glutamate  (intracellular)
   Genes: LIC_RS09130 [LIC11790] or hisC [LIC12508]

2. L-Tyrosine:oxygen oxidoreductase (deaminating), EC 1.4.3.2
   H(+) + H2O + dioxygen + L-tyrosine zwitterion ⇌ H(+) + NH4(+) + 3-(4-hydroxyphenyl)pyruvate + hydrogen peroxide  (intracellular)
   Genes: LIC_RS09130 [LIC11790] or hisC [LIC12508]